caffeine degradation III (bacteria, via demethylation) in Ectocarpus
Subsystem of phaeogem Ectocarpus sp3 FEMALE, a genome-scale metabolic model of Ectocarpus. It holds 3 reactions and 4 genes.

- 7-methylxanthine + NAD(P)H + dioxygen + H+ -> xanthine + NAD(P)+ + formaldehyde + H2O in the cytosol. rxn07755, encoded by Ecto_sp3_F_contig18988_5496_1.
- xanthine + NAD+ + H2O <-> urate + NADH + H+ in the cytosol. xanthine:NAD+ oxidoreductase, encoded by (Ecto_sp3_F_contig1530_3701_1) or (Ecto_sp3_F_contig4678_11943_1) or (Ecto_sp3_F_contig4678_11943_1 and Ecto_sp3_F_contig33761_9645_1).
- xanthine + dioxygen + H2O -> urate + hydrogen peroxide in the cytosol. Xanthine:oxygen oxidoreductase, encoded by (Ecto_sp3_F_contig4678_11943_1 and Ecto_sp3_F_contig33761_9645_1) or (Ecto_sp3_F_contig4678_11943_1) or (Ecto_sp3_F_contig1530_3701_1).

Genes: Ecto_sp3_F_contig18988_5496_1, Ecto_sp3_F_contig1530_3701_1, Ecto_sp3_F_contig4678_11943_1, Ecto_sp3_F_contig33761_9645_1